# Peptidoglycan biosynthesis - Burkholderia sp. JP2-270
KEGG pathway burk00550
Organism: Burkholderia sp. JP2-270 (Prokaryotes > Bacteria > Betaproteobacteria > Burkholderia)
Genes are placed on KEGG's reference pathway by orthology. The organism may not use every step.
Class: Metabolism > Glycan biosynthesis and metabolism

## Reactions
* UDP-N-acetyl-alpha-D-glucosamine => UDP-N-acetyl-3-(1-carboxyvinyl)-D-glucosamine. Phosphoenolpyruvate + UDP-N-acetyl-alpha-D-glucosamine <=> UDP-N-acetyl-3-(1-carboxyvinyl)-D-glucosamine + Orthophosphate (R00660, EC 2.5.1.7). Catalysed by UDP-N-acetylglucosamine 1-carboxyvinyltransferase: DM992_18305, murA (DM992_02005).
* UDP-N-acetyl-3-(1-carboxyvinyl)-D-glucosamine => UDP-N-acetylmuramate. UDP-N-acetylmuramate + NAD+ <=> UDP-N-acetyl-3-(1-carboxyvinyl)-D-glucosamine + NADH + H+ (R03191, EC 1.3.1.98). Catalysed by UDP-N-acetylmuramate dehydrogenase: DM992_07185.
* UDP-N-acetylmuramate => UDP-N-acetylmuramoyl-L-alanine. ATP + UDP-N-acetylmuramate + L-Alanine <=> ADP + Orthophosphate + UDP-N-acetylmuramoyl-L-alanine (R03193, EC 6.3.2.8). Catalysed by UDP-N-acetylmuramate--alanine ligase: DM992_01225.
* UDP-N-acetylmuramoyl-L-alanine => UDP-N-acetylmuramoyl-L-alanyl-D-glutamate. ATP + UDP-N-acetylmuramoyl-L-alanine + D-Glutamate <=> ADP + Orthophosphate + UDP-N-acetylmuramoyl-L-alanyl-D-glutamate (R02783, EC 6.3.2.9). Catalysed by UDP-N-acetylmuramoylalanine--D-glutamate ligase: DM992_01240.
* UDP-N-acetylmuramoyl-L-alanyl-gamma-D-glutamyl-L-lysine + D-Alanyl-D-alanine => UDPMurNAc(oyl-L-Ala-D-gamma-Glu-L-Lys-D-Ala-D-Ala). ATP + UDP-N-acetylmuramoyl-L-alanyl-gamma-D-glutamyl-L-lysine + D-Alanyl-D-alanine <=> ADP + Orthophosphate + UDPMurNAc(oyl-L-Ala-D-gamma-Glu-L-Lys-D-Ala-D-Ala) (R04573, EC 6.3.2.10). Catalysed by UDP-N-acetylmuramoyl-tripeptide--D-alanyl-D-alanine ligase: DM992_01250.
* UDPMurNAc(oyl-L-Ala-D-gamma-Glu-L-Lys-D-Ala-D-Ala) + di-trans,poly-cis-Undecaprenyl phosphate => MurAc(oyl-L-Ala-D-gamma-Glu-L-Lys-D-Ala-D-Ala)-diphospho-undecaprenol. UDPMurNAc(oyl-L-Ala-D-gamma-Glu-L-Lys-D-Ala-D-Ala) + di-trans,poly-cis-Undecaprenyl phosphate <=> UMP + MurAc(oyl-L-Ala-D-gamma-Glu-L-Lys-D-Ala-D-Ala)-diphospho-undecaprenol (R05629, EC 2.7.8.13). Catalysed by phospho-N-acetylmuramoyl-pentapeptide-transferase: DM992_01245.
* MurAc(oyl-L-Ala-D-gamma-Glu-L-Lys-D-Ala-D-Ala)-diphospho-undecaprenol => Undecaprenyl-diphospho-N-acetylmuramoyl-(N-acetylglucosamine)-L-alanyl-gamma-D-glutamyl-L-lysyl-D-alanyl-D-alanine. MurAc(oyl-L-Ala-D-gamma-Glu-L-Lys-D-Ala-D-Ala)-diphospho-undecaprenol + UDP-N-acetyl-alpha-D-glucosamine <=> Undecaprenyl-diphospho-N-acetylmuramoyl-(N-acetylglucosamine)-L-alanyl-gamma-D-glutamyl-L-lysyl-D-alanyl-D-alanine + UDP (R05662, EC 2.4.1.227). Catalysed by UDP-N-acetylglucosamine--N-acetylmuramyl-(pentapeptide) pyrophosphoryl-undecaprenol N-acetylglucosamine transferase: murG (DM992_01230).
* UDP-N-acetylmuramoyl-L-alanyl-D-glutamate => UDP-N-acetylmuramoyl-L-alanyl-gamma-D-glutamyl-meso-2,6-diaminopimelate. ATP + UDP-N-acetylmuramoyl-L-alanyl-D-glutamate + meso-2,6-Diaminoheptanedioate <=> ADP + Orthophosphate + UDP-N-acetylmuramoyl-L-alanyl-gamma-D-glutamyl-meso-2,6-diaminopimelate (R02788, EC 6.3.2.13). Catalysed by UDP-N-acetylmuramoyl-L-alanyl-D-glutamate--2,6-diaminopimelate ligase: DM992_01255.
* UDP-N-acetylmuramoyl-L-alanyl-gamma-D-glutamyl-meso-2,6-diaminopimelate + D-Alanyl-D-alanine => UDP-N-acetylmuramoyl-L-alanyl-D-glutamyl-6-carboxy-L-lysyl-D-alanyl-D-alanine. ATP + UDP-N-acetylmuramoyl-L-alanyl-gamma-D-glutamyl-meso-2,6-diaminopimelate + D-Alanyl-D-alanine <=> ADP + Orthophosphate + UDP-N-acetylmuramoyl-L-alanyl-D-glutamyl-6-carboxy-L-lysyl-D-alanyl-D-alanine (R04617, EC 6.3.2.10). Catalysed by UDP-N-acetylmuramoyl-tripeptide--D-alanyl-D-alanine ligase: DM992_01250.
* UDP-N-acetylmuramoyl-L-alanyl-D-glutamyl-6-carboxy-L-lysyl-D-alanyl-D-alanine + di-trans,poly-cis-Undecaprenyl phosphate => Undecaprenyl-diphospho-N-acetylmuramoyl-L-alanyl-D-glutamyl-meso-2,6-diaminopimeloyl-D-alanyl-D-alanine. UDP-N-acetylmuramoyl-L-alanyl-D-glutamyl-6-carboxy-L-lysyl-D-alanyl-D-alanine + di-trans,poly-cis-Undecaprenyl phosphate <=> UMP + Undecaprenyl-diphospho-N-acetylmuramoyl-L-alanyl-D-glutamyl-meso-2,6-diaminopimeloyl-D-alanyl-D-alanine (R05630, EC 2.7.8.13). Catalysed by phospho-N-acetylmuramoyl-pentapeptide-transferase: DM992_01245.
* Undecaprenyl-diphospho-N-acetylmuramoyl-L-alanyl-D-glutamyl-meso-2,6-diaminopimeloyl-D-alanyl-D-alanine => Undecaprenyl-diphospho-N-acetylmuramoyl-(N-acetylglucosamine)-L-alanyl-D-glutamyl-meso-2,6-diaminopimeloyl-D-alanyl-D-alanine. Undecaprenyl-diphospho-N-acetylmuramoyl-L-alanyl-D-glutamyl-meso-2,6-diaminopimeloyl-D-alanyl-D-alanine + UDP-N-acetyl-alpha-D-glucosamine <=> Undecaprenyl-diphospho-N-acetylmuramoyl-(N-acetylglucosamine)-L-alanyl-D-glutamyl-meso-2,6-diaminopimeloyl-D-alanyl-D-alanine + UDP (R05032, EC 2.4.1.227). Catalysed by UDP-N-acetylglucosamine--N-acetylmuramyl-(pentapeptide) pyrophosphoryl-undecaprenol N-acetylglucosamine transferase: murG.
* UDP-N-acetyl-3-(1-carboxyvinyl)-D-glucosamine => UDP-N-acetylmuramate. UDP-N-acetylmuramate + NADP+ <=> UDP-N-acetyl-3-(1-carboxyvinyl)-D-glucosamine + NADPH + H+ (R03192, EC 1.3.1.98). Catalysed by UDP-N-acetylmuramate dehydrogenase: DM992_07185.
* D-Alanine <=> D-Alanyl-D-alanine. ATP + 2 D-Alanine <=> ADP + Orthophosphate + D-Alanyl-D-alanine (R01150, EC 6.3.2.4). Catalysed by D-alanine-D-alanine ligase: DM992_01220.
* trans,trans-Farnesyl diphosphate => di-trans,poly-cis-Undecaprenyl diphosphate. trans,trans-Farnesyl diphosphate + 8 Isopentenyl diphosphate <=> di-trans,poly-cis-Undecaprenyl diphosphate + 8 Diphosphate (R06447, EC 2.5.1.31). Catalysed by undecaprenyl diphosphate synthase: uppS (DM992_10290).
* di-trans,poly-cis-Undecaprenyl diphosphate => di-trans,poly-cis-Undecaprenyl phosphate. di-trans,poly-cis-Undecaprenyl diphosphate + H2O <=> di-trans,poly-cis-Undecaprenyl phosphate + Orthophosphate (R05627, EC 3.6.1.27). Catalysed by undecaprenyl-diphosphatase: DM992_14895, DM992_17025.

## Other genes on the map
* mtgA (DM992_00935): monofunctional biosynthetic peptidoglycan transglycosylase [K03814; EC 2.4.99.28]
* DM992_10765: penicillin-binding protein [K05366; EC 2.4.99.28, 3.4.16.4]
* DM992_18450: penicillin-binding protein [K05366; EC 2.4.99.28, 3.4.16.4]
* DM992_23930: penicillin-binding protein [K05366; EC 2.4.99.28, 3.4.16.4]
* DM992_24720: penicillin-binding protein [K05366; EC 2.4.99.28, 3.4.16.4]
* DM992_02185: penicillin-binding protein [K05366; EC 2.4.99.28, 3.4.16.4]
* pbpC (DM992_23410): penicillin-binding protein 1C [K05367; EC 2.4.99.28]
* pbpC (DM992_31930): penicillin-binding protein 1C [K05367; EC 2.4.99.28]
* mrdA (DM992_04235): penicillin-binding protein 2 [K05515; EC 3.4.16.4]
* DM992_19135: penicillin-binding protein 2 [K03587; EC 3.4.16.4]
* DM992_01260: penicillin-binding protein 2 [K03587; EC 3.4.16.4]
* DM992_05385: D-alanyl-D-alanine carboxypeptidase [K07258; EC 3.4.16.4]
* dacB (DM992_06875): D-alanyl-D-alanine carboxypeptidase/D-alanyl-D-alanine-endopeptidase [K07259; EC 3.4.16.4, 3.4.21.-]
